Clostridium beijerincki beijerinckii NCIMB 8052 (ModelSEED/ProjectNotebooks): Folate biosynthesis
Organism: an organism or community that the file does not name
15 reactions and 11 genes.
The model file names no subsystems; reactions are grouped by the subsystem or pathway that their identifiers have in BiGG, VMH, KEGG or MetaCyc, so a group may be only a fragment of its pathway.

- H2O + GTP -> Formamidopyrimidine nucleoside triphosphate in the cytosol. GTP 7,8-8,9-dihydrolase (EC 3.5.4.16), encoded by peg_2506.
- H2O + Formamidopyrimidine nucleoside triphosphate <-> H+ + Formate + 2,5-Diaminopyrimidine nucleoside triphosphate in the cytosol. Formamidopyrimidine nucleoside triphosphate 7,8-8,9-dihydrolase (EC 3.5.4.16), encoded by peg_2506.
- 2,5-Diaminopyrimidine nucleoside triphosphate <-> 2,5-Diamino-6-(5'-triphosphoryl-3',4'-trihydroxy-2'-oxopentyl)- amino-4-oxopyrimidine in the cytosol. GTP 7,8-8,9-dihydrolase (EC 3.5.4.16), encoded by peg_2506.
- 2,5-Diamino-6-(5'-triphosphoryl-3',4'-trihydroxy-2'-oxopentyl)- amino-4-oxopyrimidine -> 7,8-Dihydroneopterin 3'-triphosphate + H2O in the cytosol. 2-Amino-4-hydroxy-6-(erythro-1,2,3-trihydroxypropyl) (EC 3.5.4.16), encoded by peg_2506.
- 7,8-Dihydroneopterin 3'-triphosphate + 3 H2O -> 3 H+ + Dihydroneopterin + 3 Phosphate in the cytosol. 2-Amino-4-hydroxy-6-(erythro-1,2,3-trihydroxypropyl) (EC 3.1.3.1), encoded by peg_205.
- Dihydroneopterin <-> 6-hydroxymethyl dihydropterin + Glycolaldehyde in the cytosol. 2-Amino-4-hydroxy-6-(D-erythro-1,2,3-trihydroxypropyl)-7,8- (EC 4.1.2.25), encoded by peg_207.
- ATP + 6-hydroxymethyl dihydropterin <-> AMP + 2-Amino-4-hydroxy-6-hydroxymethyl-7-8-dihydropteridinediphosphate in the cytosol. ATP:2-amino-4-hydroxy-6-hydroxymethyl-7,8-dihydropteridine (EC 2.7.6.3), encoded by peg_207.
- ABEE + 2-Amino-4-hydroxy-6-hydroxymethyl-7-8-dihydropteridinediphosphate -> Dihydropteroate + PPi in the cytosol. 2-Amino-4-hydroxy-6-hydroxymethyl-7,8-dihydropteridine- (EC 2.5.1.15), encoded by peg_206.
- Dihydropteroate + ATP + L-Glutamate -> H+ + ADP + Dihydrofolate + Phosphate in the cytosol. 7,8-dihydropteroate:L-glutamate ligase (ADP-forming) (EC 6.3.2.12, 6.3.2.17), encoded by peg_1765.
- 6-hydroxymethyl dihydropterin + ABEE <-> Dihydropteroate + H2O in the cytosol. 2-Amino-4-hydroxy-6-hydroxymethyl-7,8-dihydropteridine:4- (EC 2.5.1.15), encoded by peg_206.
- L-Glutamine + Chorismate <-> L-Glutamate + ADC in the cytosol. chorismate:L-glutamine aminotransferase (EC 2.6.1.85), encoded by peg_4039 or peg_4040 or peg_1732.
- ATP + L-Glutamate + Tetrahydrofolate -> H+ + THF-L-glutamate + ADP + Phosphate in the cytosol. Tetrahydrofolate:L-glutamate gamma-ligase (ADP-forming) (EC 6.3.2.17), encoded by peg_1765.
- ADC -> H+ + Pyruvate + ABEE in the cytosol. 4-amino-4-deoxychorismate pyruvate-lyase (EC 4.1.3.38), encoded by peg_4038.
- H+ + Dihydrobiopterin + NADH <-> Tetrahydrobiopterin + NAD in the cytosol. NADH:6,7-dihydropteridine oxidoreductase (EC 1.5.1.34, 1.6.99.7), encoded by peg_3005 or peg_344.
- H+ + Dihydrobiopterin + NADPH <-> NADP + Tetrahydrobiopterin in the cytosol. NADPH:6,7-dihydropteridine oxidoreductase (EC 1.5.1.34), encoded by peg_3005 or peg_344.

Genes: peg_2506, peg_4038, peg_207, peg_1765, peg_4039, peg_4040, peg_1732, peg_206, peg_3005, peg_344, peg_205